L-isoleucine biosynthesis II in Methanosphaera stadtmanae DSM 3091
Subsystem of Generated by homology with MetaCyc database (JunGeng/Microbiota-D3), a genome-scale metabolic model of Methanosphaera stadtmanae DSM 3091. It holds 8 reactions and 16 genes.

1. branched-chain-amino-acid aminotransferase;isoleucine transaminase;L-isoleucine:2-oxoglutarate aminotransferase, EC 2.6.1.42
   2-oxoglutarate + L-isoleucine <=> (S)-3-methyl-2-oxopentanoate + L-glutamate  (system)
   Genes: MSP_RS00075
   Rhea 24804; KEGG R02199

2. (R)-citramalate synthase, EC 2.3.1.182
   acetyl-CoA + pyruvate + H2O => CoA + (R)-citramalate + H+  (system)
   Genes: MSP_RS00995 or MSP_RS06540 or MSP_RS05445
   Rhea 19046; KEGG R07399

3. (R)-2-methylmalate hydro-lyase (2-methylmaleate-forming), EC 4.2.1.35
   (R)-citramalate <=> citraconate + H2O  (system)
   Genes: hacB or hacA or hacA or WP_112149793.1
   Rhea 22332; KEGG R03896

4. beta-methyl-D-malate hydro-lyase (2-methylmaleate-forming)
   citraconate + H2O => (2R,3S)-3-methylmalate  (system)
   Genes: hacB or hacA or hacA or WP_112149793.1
   Rhea 42425; KEGG R03898

5. 3-methylmalate dehydrogenase;beta-methyl-D-malate dehydrogenase
   (2R,3S)-3-methylmalate + NAD+ => 2-oxobutanoate + CO2 + NADH  (system)
   Genes: MSP_RS03385 or MSP_RS07390
   Rhea 32718; KEGG R00994

6. (S)-2-aceto-2-hydroxybutanoate synthase;acetohydroxybutanoate synthase;pyruvate:2-oxobutanoate acetaldehydetransferase (decarboxylating), EC 2.2.1.6
   2-oxobutanoate + H+ + pyruvate => (S)-2-aceto-2-hydroxybutanoate + CO2  (system)
   Genes: ilvN or MSP_RS00130 or ilvN or ilvB or MSP_RS02690 or MSP_RS03040
   Rhea 27655; KEGG R08648

7. 2-aceto-2-hydroxy-butanoate:NADP+ oxidoreductase (isomerizing);2-aceto-2-hydroxy-butanoate isomeroreductase, EC 1.1.1.383
   (S)-2-aceto-2-hydroxybutanoate + NADH-P-OR-NOP + H+ => (R)-2,3-dihydroxy-3-methylpentanoate + NAD(P)+  (system)
   Genes: ilvC

8. 2,3-dihydroxy-3-methylvalerate hydro-lyase;(R)-2,3-dihydroxy-3-methylpentanoate dehydratase;dihydroxy-acid dehydratase, EC 4.2.1.9
   (R)-2,3-dihydroxy-3-methylpentanoate => (S)-3-methyl-2-oxopentanoate + H2O  (system)
   Genes: ilvD
   Rhea 27695; KEGG R05070